EMBL GEMs Fructobacillus pseudoficulneus DSM 15468, a genome-scale metabolic model of Fructobacillus pseudoficulneus DSM 15468: subsystems with one or two reactions
The model file names no subsystems; reactions are grouped by the subsystem or pathway that their identifiers have in BiGG, VMH, KEGG or MetaCyc, so a group may be only a fragment of its pathway.

1. Phosphoacetylglucosamine mutase, EC 5.4.2.3
   N-Acetyl-D-glucosamine 6-phosphate <=> N-Acetyl-D-glucosamine 1-phosphate  (cytosol)
Subsystem: Aminosugars metabolism

1. Acetolactate decarboxylase, EC 4.1.1.5
   (S)-2-Acetolactate + H+ => CO2 + R Acetoin  (cytosol)
   Genes: WP_082138825.1
Subsystem: Carbohydrate Metabolism

1. Adenylate kinase (Inorganic triphosphate), EC 2.7.4.3
   AMP + Inorganic triphosphate <=> ADP + Diphosphate  (cytosol)
   Genes: WP_059377875.1
2. CTP synthase  NH3, EC 6.3.4.2
   ATP + Ammonium + UTP => ADP + CTP + 2 H+ + Phosphate  (cytosol)
   Genes: WP_059376279.1
Subsystem: Nucleotide Metabolism

1. Adenylate kinase (d form)
   DAMP + DATP <=> 2 DADP  (cytosol)
   Genes: WP_059377875.1
Subsystem: Nucleotides

1. Phosphoribosylaminoimidazole carboxylase  ATP dependent
   5-amino-1-(5-phospho-D-ribosyl)imidazole + ATP + CO2 + H2O => 5-amino-1-(5-phospho-D-ribosyl)imidazole-4-carboxylate + ADP + 2 H+ + Phosphate  (cytosol)
   Genes: WP_059378823.1 and WP_059378825.1
Subsystem: Purine metabolism (De novo)

1. Alcohol dehydrogenase  glycerol  NADP, EC 1.1.1.72
   D-Glyceraldehyde + H+ + NADPH => Glycerol + NADP+  (cytosol)
   Genes: WP_059375816.1
2. Dihydroxyacetone kinase, EC 2.7.1.29
   ATP + Dihydroxyacetone => ADP + Dihydroxyacetone phosphate + H+  (cytosol)
   Genes: WP_059377216.1
Subsystem: Glycerolipid metabolism

1. Methylglyoxal synthase, EC 4.2.3.3
   Dihydroxyacetone phosphate => Methylglyoxal + Phosphate  (cytosol)
   Genes: WP_059375805.1 (can also be spontaneous)
2. Aldose reductase (methylglyoxal), EC 1.1.1.-
   H+ + Methylglyoxal + NADPH => Acetol + NADP+  (cytosol)
   Genes: WP_059377222.1
Subsystem: Methylglyoxal Metabolism

1. Anthranilate synthase 2, EC 4.1.3.27
   Chorismate + Ammonium => Anthranilate + H+ + H2O + Pyruvate  (cytosol)
   Genes: WP_059376466.1 and WP_059376469.1
Subsystem: Phenylalanine, tyrosine and tryptophan biosynthesis

1. Adenosine 5'-phosphosulfate reductase;, EC 1.8.4.10
   Adenosine 5'-phosphosulfate + Reduced thioredoxin => AMP + 2 H+ + Sulfite + Oxidized thioredoxin  (cytosol)
2. Sulfite reductase (menaquinol) periplasmic
   3 Menaquinol 8 [cytosol] + 2 H+ [periplasm] + Sulfite [periplasm] => 3 Menaquinone 8 [cytosol] + 3 H2O [periplasm] + Hydrogen sulfide [periplasm]
Subsystem: Sulfur metabolism

1. Benzoate CoA ligase, EC 6.2.1.25
   ATP + CoA + 4 H+ + Benzoate => AMP + Diphosphate + Benzoyl-CoA  (cytosol)
2. Benzoylsuccinyl-CoA thiolase
   CoA + 4 H+ + O-Succinylbenzoyl-CoA <=> Succinyl-CoA + Benzoyl-CoA  (cytosol)
Subsystem: Aromatic Compound degradation

1. Catechol 2 3 dioxygenase, EC 1.13.11.2
   O2 + Catechol => 2-Hydroxymuconate semialdehyde  (cytosol)
2. 2 hydroxymuconic semi aldehyde, EC 3.7.1.9
   H2O + 2-Hydroxymuconate semialdehyde => Formate + 2 H+ + 2-Oxopent-4-enoate  (cytosol)
Subsystem: Aromatic Compounds Degradation, Toluene Pathway

1. Catechol transport via diffusion  extracellular to periplasm
   Catechol [extracellular space] <=> Catechol [periplasm]
2. Uridine transport via diffusion (extracellular to periplasm)
   Uridine [extracellular space] <=> Uridine [periplasm]
Subsystem: Transport, Outer Membrane

1. Deoxyadenosine kinase, EC 2.7.1.76
   ATP + Deoxyadenosine => ADP + DAMP + H+  (cytosol)
   Genes: WP_059375748.1
Subsystem: Purine metabolism

1. Decaprenyl synthase, EC 2.5.1.91
   Farnesyl diphosphate + 7 Isopentenyl diphosphate => 7 Diphosphate + All trans Decaprenyl diphosphate  (cytosol)
2. Undecaprenyl-diphosphate synthase
   Isopentenyl diphosphate + All trans Decaprenyl diphosphate => Diphosphate + Undecaprenyl diphosphate  (cytosol)
   Genes: WP_059375597.1
Subsystem: Polyprenyl Metabolism

1. FAO10
   ATP + 9 CoA + 7 FAD + 8 H2O + 8 NAD+ + Octadecenoate (n-C18:1) => 9 Acetyl-CoA + AMP + 7 FADH2 + 8 H+ + 8 NADH + Diphosphate  (cytosol)
2. FAS200
   3 H+ + Malonyl-CoA + 2 NADPH + Octadecanoate (n-C18:0) => CO2 + CoA + H2O + 2 NADP+ + Arachidic acid  (cytosol)
Subsystem: Fatty Acid Metabolism

1. Fatty acid biosynthesis (n-C20:0)
   3 H+ + Malonyl-[acyl-carrier protein] + 2 NADPH + Octadecanoyl-ACP (n-C18:0ACP) => Acyl carrier protein + CO2 + H2O + 2 NADP+ + Eicosanoyl-ACP (n-C20:0)  (cytosol)
Subsystem: Fatty acid synthesis

1. FMN dependent monooxygenase  butanesulfonate
   O2 + Butanesulfonate + Flavin mononucleotide reduced => Butanal + FMN + H+ + H2O + Sulfite  (cytosol)
Subsystem: Phosphate and sulfur

1. Glutamine synthetase, EC 6.3.1.2
   ATP + L-Glutamate + Ammonium => ADP + L-Glutamine + H+ + Phosphate  (cytosol)
   Genes: WP_059375530.1
Subsystem: Glutamate metabolism

1. 4-aminobutyrate/glutamate antiport
   4-Aminobutanoate [cytosol] + L-Glutamate [extracellular space] <=> L-Glutamate [cytosol] + 4-Aminobutanoate [extracellular space]
Subsystem: Putative Transporters

1. L-lysine transport via ABC system, EC 3.6.3.21
   ATP [cytosol] + H2O [cytosol] + L-Lysine [extracellular space] => ADP [cytosol] + H+ [cytosol] + L-Lysine [cytosol] + Phosphate [cytosol]
   Genes: WP_059378999.1
Subsystem: ATP-driven transport

1. Alpha glucosidase, EC 3.2.1.20
   H2O + Maltose => 2 D-Glucose  (cytosol)
   Genes: WP_059376664.1
Subsystem: Starch and sucrose metabolism

1. Myo Inositol 1 phosphate synthase, EC 5.5.1.4
   D-Glucose 6-phosphate => 1D-myo-Inositol 1-phosphate  (cytosol)
Subsystem: Inositol phosphate metabolism

1. Mannitol dehydrogenase (fructose), EC 1.1.1.67
   NAD+ + D-Mannitol => D-Fructose + H+ + NADH  (cytosol)
   Genes: WP_059377690.1
2. Mannitol dehydrogenase, EC 1.1.1.255
   NAD+ + D-Mannitol <=> H+ + D-Mannose + NADH  (cytosol)
   Genes: WP_059377690.1
Subsystem: Mannitol Metabolism

1. NAPRTase, EC 2.4.2.11
   H+ + Nicotinate + 5-Phospho-alpha-D-ribose 1-diphosphate => Nicotinate D-ribonucleotide + Diphosphate  (cytosol)
   Genes: WP_082138804.1
Subsystem: Nicotinate and nicotinamide metabolism

1. NMN synthetase, EC 2.4.2.12
   H+ + Nicotinamide + 5-Phospho-alpha-D-ribose 1-diphosphate => NMN + Diphosphate  (cytosol)
   Genes: WP_059377259.1
2. Nicotinamide ribonucleotide phosphohydrolase, EC 3.1.3.5
   H2O + NMN => Phosphate + N Ribosylnicotinamide C11H15N2O5  (cytosol)
   Genes: WP_059375440.1
Subsystem: NAD Metabolism

1. Nucleoside-triphosphatase (ATP), EC 3.6.4.9
   ATP + H2O => ADP + H+ + Phosphate  (cytosol)
   Genes: WP_059376925.1 or WP_059377496.1 or WP_059378550.1
2. ATP maintenance requirement, EC 3.6.1.15, 3.6.1.3, 3.6.1.5
   ATP + H2O => ADP + H+ + Phosphate  (cytosol)
   Genes: none (spontaneous)
Subsystem: Biomass and maintenance functions

1. Pyridoxal-5-phosphate synthase
   Glyceraldehyde 3-phosphate + L-Glutamine + Alpha-D-Ribose 5-phosphate => L-Glutamate + H+ + 3 H2O + Phosphate + Pyridoxal 5'-phosphate  (cytosol)
Subsystem: Amino Acid Metabolism

1. Phosphoribosylpyrophosphate synthetase, EC 2.7.6.1
   ATP + Alpha-D-Ribose 5-phosphate <=> AMP + H+ + 5-Phospho-alpha-D-ribose 1-diphosphate  (cytosol)
   Genes: WP_059377230.1 or WP_059378710.1
Subsystem: Histidine metabolism

1. Pyridoxal oxidase, EC 1.4.3.5
   2 Hydrogen peroxide + Pyridoxamine => 2 H2O + Ammonium + 0.5 O2 + Pyridoxal  (cytosol)
Subsystem: Pyridoxine Metabolism

1. RBK Dr, EC 2.7.1.16, 2.7.1.47
   ATP + D-Ribulose => ADP + H+ + D-Ribulose 5-phosphate  (cytosol)
Subsystem: Pentose and glucuronate interconversions

1. Succinyl-coA reductase (NADPH), EC 1.2.1.76
   H+ + NADPH + Succinyl-CoA <=> CoA + NADP+ + Succinic semialdehyde  (cytosol)
Subsystem: Oxidoreduction of electron transfer metabolites

1. Sucrose transport in via ABC transport
   ATP [cytosol] + H2O [cytosol] + Sucrose [extracellular space] => ADP [cytosol] + H+ [cytosol] + Phosphate [cytosol] + Sucrose [cytosol]
Subsystem: SUC transport

1. L-allo-Threonine Aldolase, EC 4.1.2.5
   L-Allo-threonine => Acetaldehyde + Glycine  (cytosol)
   Genes: WP_059375138.1
2. Threonine aldolase, EC 4.1.2.5
   L-Threonine => Acetaldehyde + Glycine  (cytosol)
   Genes: WP_059375138.1
Subsystem: Glycine, serine, alanine, and threonine metabolism

1. Thiaminase, EC 3.5.99.2
   H2O + Thiamin => 4-Amino-5-hydroxymethyl-2-methylpyrimidine + 4-Methyl-5-(2-hydroxyethyl)-thiazole + H+  (cytosol)
   Genes: WP_059379140.1
Subsystem: Thiamine metabolism

1. Tryptophan transaminase, EC 2.6.1.27
   2-Oxoglutarate + L-Tryptophan <=> L-Glutamate + Indolepyruvate  (cytosol)
   Genes: WP_059375214.1
Subsystem: Tryptophan metabolism